C_beijerinckii_791 (DriesClose/Validation-PaRMMoSaHN): PWY-5386-1
Organism: an organism or community that the file does not name
4 reactions and 3 genes.

reaction | equation | compartment | EC | gene rule | PMID
(R)-S-Lactoylglutathione hydrolase | H2O + (R)-S-Lactoylglutathione → H+ + D-Lactate + GSH | cytosol | 3.1.2.6, 3.1.2.8 | HFBJIN_08355 | -
(R)-S-Lactoylglutathione methylglyoxal-lyase (isomerizing) | (R)-S-Lactoylglutathione ⇌ 2-Oxopropanal + GSH | cytosol | 4.4.1.5 | - | -
(R)-Lactate:ferricytochrome-c 2-oxidoreductase | 2 Cytochrome c3+ + D-Lactate → 2 H+ + Pyruvate + 2 Cytochrome c2+ | cytosol | 1.1.2.4 | HFBJIN_01675 or HFBJIN_14925 | -
S-(2-Hydroxyacyl)glutathione hydrolase | H2O + S-(2-Hydroxyacyl)glutathione → GSH + 2-Hydroxy carboxylate | cytosol | 3.1.2.6, 3.1.2.8 | HFBJIN_08355 | -